Curtobacterium sp. Leaf154 (dtriadis/ModelSEEDpy): Methane metabolism
Organism: Curtobacterium sp. Leaf154
5 reactions and 5 genes.
The model file names no subsystems; reactions are grouped by the subsystem or pathway that their identifiers have in BiGG, VMH, KEGG or MetaCyc, so a group may be only a fragment of its pathway.

1. D-arabino-hex-3-ulose-6-phosphate isomerase, EC 5.3.1.27
   D-arabino-6-Phospho-hex-3-ulose ⇌ D-fructose-6-phosphate  (cytosol)
   Genes: ASF75_RS13540

2. ATP:D-fructose-6-phosphate 1-phosphotransferase, EC 2.7.1.11
   ATP + D-fructose-6-phosphate → ADP + H+ + D-fructose-1,6-bisphosphate  (cytosol)
   Genes: ASF75_RS14430

3. D-Fructose-1,6-bisphosphate 1-phosphohydrolase, EC 3.1.3.11
   H2O + D-fructose-1,6-bisphosphate → Phosphate + D-fructose-6-phosphate  (cytosol)
   Genes: ASF75_RS15620 or ASF75_RS04480

4. D-fructose-1,6-bisphosphate D-glyceraldehyde-3-phosphate-lyase (glycerone-phosphate-forming), EC 4.1.2.13
   D-fructose-1,6-bisphosphate ⇌ Glycerone-phosphate + Glyceraldehyde3-phosphate  (cytosol)
   Genes: ASF75_RS15615

5. S-(hydroxymethyl)glutathione synthase, EC 4.4.1.22
   GSH + Formaldehyde ⇌ S-(Hydroxymethyl)glutathione  (cytosol)

Genes: ASF75_RS14430, ASF75_RS15620, ASF75_RS04480, ASF75_RS15615, ASF75_RS13540